Cardiolipin Biosynthesis CL(10:0/14:0/14:1(9Z)/30:0) (SMP0003256, PW004054)

Organism: Saccharomyces cerevisiae
Category: Metabolite Pathway / Metabolic

Description
The biosynthesis of cardiolipin (CL) begins in the endoplasmic reticulum. Glycerone phosphate interacts with an NADPH resulting in the release of NADP and glycerol 3-phosphate. Glycerol 3-phosphate reacts with glycerol-3-phosphate O-acyltransferase resulting in the release of 1-acyl-sn-glycerol 3-phosphate (lysophosphatidic acid or LysoPA). The resulting compound reacts with an acyl-CoA via lysophosphatidate acyltransferase, resulting in the release of a phosphatidic acid (PA or 1,2-diacyl-sn-glycerol 3-phosphate). Phosphatidic acid is transported to the mitochondrial outer membrane. Once in, it gets transported into the mitochondrial inner membrane. The phosphatidic acid reacts with cytidine triphosphate through a phosphatidate cytidyltransferase resulting in the release of a CDP-diacylglycerol (CDP-DG). The resulting compound reacts with a glycerol 3-phosphate through a CDP-diacylglycerol-glycerol-3-phosphate 3-phosphatidyltransferase resulting in the release of cytidine monophosphate and phosphatidylglycerophosphate (PGP). PGP reacts with phosphatidylglycerophosphatase GEP4 resulting in the release of phosphatidylglycerol (PG). PG reacts with a CDP-DG through a cardiolipin synthase resulting in the release of CL and cytidine monophosphate. Cardiolipin remodelling begins with the removal of an acyl chain to form 1-monolysocardiolipin (1-MLCL) via the lipase Cld1p. This is followed by the enzyme Taz1p transferring an acyl chain from a phospholipid (e.g. phosphatidylcholine) to reform cardiolipin.

Reactions
1. Hydrogen Ion + Glycerone phosphate + NADPH => NADP + Glycerol 3-phosphate
2. (2E)-Hexadecenoyl-CoA + Glycerol 3-phosphate => Coenzyme A + 1-palmitoylglycerol 3-phosphate; catalysed by Glycerol-3-phosphate O-acyltransferase (GPT2, SCT1)
3. Palmityl-CoA + 1-palmitoylglycerol 3-phosphate => Coenzyme A + PA(10:0/14:0); catalysed by oleoyl-CoA: lysophosphatidate acyltransferase (LOA1, ALE1, TGL4, SLC1, TGL5)
4. Transport: PA(10:0/14:0) [Mitochondrial Outer Membrane] => PA(10:0/14:0) [Inner Membrane]; transporter: Ups1/Mdm35p heterodimer (UPS1, MDM35)
5. Transport: PA(10:0/14:0) [Endoplasmic Reticulum] => PA(10:0/14:0) [Mitochondrial Outer Membrane]; transporter: ERMES COMPLEX (MMM1, MDM12, MDM10, MDM34)
6. PA(10:0/14:0) + Cytidine triphosphate + Hydrogen Ion => CDP-DG(10:0/14:0) + Pyrophosphate; catalysed by Phosphatidate cytidylyltransferase (CDS1, TAM41); EC 2.7.7.41
7. CDP-DG(10:0/14:0) + Glycerol 3-phosphate => Cytidine monophosphate + PGP(16:0/16:0) + Hydrogen Ion; catalysed by CDP-diacylglycerol--glycerol-3-phosphate 3-phosphatidyltransferase (PGS1); EC 2.7.8.5
8. Water + PGP(16:0/16:0) => PG(16:0/16:0) + Phosphate; catalysed by Phosphatidylglycerophosphatase GEP4, mitochondrial (GEP4); EC 3.1.3.27
9. CDP-DG(14:1(9Z)/30:0) + PG(16:0/16:0) => Cytidine monophosphate + Hydrogen Ion + CL(10:0/14:0/14:1(9Z)/30:0); catalysed by Cardiolipin synthase (CMP-forming) (CRD1); EC 2.7.8.41
10. CL(10:0/14:0/14:1(9Z)/30:0) => CL(10:0/14:0/14:1(9Z)/30:0) (the change is not specified)
11. CL(10:0/14:0/14:1(9Z)/30:0) => 1-MLCL(0:0/10:0/14:0/14:1(9Z)); catalysed by lipase Cldp1 (CENPK1137D_3078)
12. 1-MLCL(0:0/10:0/14:0/14:1(9Z)) => 2-MLCL(10:0/14:0/14:1(9Z)/0:0)
13. 2-MLCL(10:0/14:0/14:1(9Z)/0:0) => 2-MLCL(10:0/14:0/14:1(9Z)/0:0) (the change is not specified)
14. 2-MLCL(10:0/14:0/14:1(9Z)/0:0) => CL(10:0/14:0/14:1(9Z)/30:0); catalysed by transacylase Taz1p (CENPK1137D_1833)

Proteins
Glycerol-3-phosphate O-acyltransferase 2 (GPT2, P36148); Glycerol-3-phosphate O-acyltransferase 1 (SCT1, P32784); acyl-CoA:lyso-phospholipid acyltransferase (ALE1, Q08548); Probable 1-acyl-sn-glycerol-3-phosphate acyltransferase (SLC1, P33333); Lipase 4 (TGL4, P36165); Lysophosphatidic acid:oleoyl-CoA acyltransferase 1 (LOA1, Q06508); Lipase 5 (TGL5, Q12043); CDP-diacylglycerol--glycerol-3-phosphate 3-phosphatidyltransferase (PGS1, P25578); Phosphatidate cytidylyltransferase, mitochondrial (TAM41, P53230); Phosphatidylglycerophosphatase GEP4, mitochondrial (GEP4, P38812); Protein UPS1, mitochondrial (UPS1, Q05776); Mitochondrial distribution and morphology protein 34 (MDM34, P53083); Phosphatidate cytidylyltransferase (CDS1, P38221); Mitochondrial distribution and morphology protein 35 (MDM35, O60200); Maintenance of mitochondrial morphology protein 1 (MMM1, P41800); Mitochondrial distribution and morphology protein 10 (MDM10, P18409); Mitochondrial distribution and morphology protein 12 (MDM12, Q92328); Cardiolipin synthase (CMP-forming) (CRD1, Q07560); lipase Cldp1 (CENPK1137D_3078, N1P9W4); transacylase Taz1p (CENPK1137D_1833, N1NWI7)

Metabolites
(2E)-Hexadecenoyl-CoA; 1-MLCL(0:0/10:0/14:0/14:1(9Z)); 1-palmitoylglycerol 3-phosphate; 2-MLCL(10:0/14:0/14:1(9Z)/0:0); CDP-DG(10:0/14:0); CDP-DG(14:1(9Z)/30:0); CL(10:0/14:0/14:1(9Z)/30:0); Coenzyme A; Cytidine monophosphate; Cytidine triphosphate; Glycerol 3-phosphate; Glycerone phosphate; Hydrogen Ion; NADP; NADPH; PA(10:0/14:0); PG(16:0/16:0); PGP(16:0/16:0); Palmityl-CoA; Phosphate; Pyrophosphate; Water

References
PMID 8196651, PMID 7961476, PMID 15210723, PMID 7476212, PMID 8789261, PMID 9169874, PMID 11544256, PMID 8196765, PMID 24374639, PMID 7608137, PMID 1332308, PMID 8972579, PMID 8203164